Cardiolipin Biosynthesis CL(i-13:0/i-15:0/a-15:0/i-15:0) (SMP0057907, PW058832)

Organism: Homo sapiens
Category: Disease

Summary
Cardiolipin (CL) is an important component of the inner mitochondrial membrane where it constitutes about 20% of the total lipid composition. It is essential for the optimal function of numerous enzymes that are involved in mitochondrial energy metabolism. (Wikipedia) Cardiolipin biosynthesis occurs mainly in the mitochondria, but there also exists an alternative synthesis route for CDP-diacylglycerol that takes place in the endoplasmic reticulum. This second route may supplement this pathway. All membrane-localized enzymes are coloured dark green in the image. First, dihydroxyacetone phosphate (or glycerone phosphate) from glycolysis is used by the cytosolic enzyme glycerol-3-phosphate dehydrogenase [NAD(+)] to synthesize sn-glycerol 3-phosphate. Second, the mitochondrial outer membrane enzyme glycerol-3-phosphate acyltransferase esterifies an acyl-group to the sn-1 position of sn-glycerol 3-phosphate to form 1-acyl-sn-glycerol 3-phosphate (lysophosphatidic acid or LPA). Third, the enzyme 1-acyl-sn-glycerol-3-phosphate acyltransferase converts LPA into phosphatidic acid (PA or 1,2-diacyl-sn-glycerol 3-phosphate) by esterifying an acyl-group to the sn-2 position of the glycerol backbone. PA is then transferred to the inner mitochondrial membrane to continue cardiolipin synthesis. Fourth, magnesium-dependent phosphatidate cytidylyltransferase catalyzes the conversion of PA into CDP-diacylglycerol. Fifth, CDP-diacylglycerol--glycerol-3-phosphate 3-phosphatidyltransferase synthesizes phosphatidylglycerophosphate (PGP). Sixth, phosphatidylglycerophosphatase and protein-tyrosine phosphatase dephosphorylates PGP to form phosphatidylglycerol (PG). Last, cardiolipin synthase catalyzes the synthesis of cardiolipin by transferring a phosphatidyl group from a second CDP-diacylglycerol to PG. It requires a divalent metal cation cofactor. Newly synthesized cardiolipins undergo remodeling, a process carried out by the enzyme tafazzin. A mutated tafazzin gene disrupts this post-synthetic remodeling and causes Barth syndrome (BTHS), an X-linked human disease (PMID: 16973164). BTHS patients seem to lack acyl specificity and consequently, many potential cardiolipin species can exist (PMID: 16226238).

Proteins
Phosphatidate cytidylyltransferase 2 (CDS2, O95674); Cardiolipin synthase (CRLS1, Q9UJA2); CDP-diacylglycerol--glycerol-3-phosphate 3-phosphatidyltransferase, mitochondrial (PGS1, Q32NB8); Glycerol-3-phosphate acyltransferase 1, mitochondrial (GPAM, Q9HCL2); Glycerol-3-phosphate dehydrogenase [NAD(+)], cytoplasmic (GPD1, P21695); Phosphatidylglycerophosphatase and protein-tyrosine phosphatase 1 (PTPMT1, Q8WUK0); 1-acyl-sn-glycerol-3-phosphate acyltransferase epsilon (AGPAT5, Q9NUQ2)

Metabolites
CDP-DG(a-15:0/i-15:0); CDP-DG(i-13:0/i-15:0); CL(i-13:0/i-15:0/a-15:0/i-15:0); Coenzyme A; Cytidine monophosphate; Cytidine triphosphate; Dihydroxyacetone phosphate; Glycerol 3-phosphate; Hydrogen Ion; Isopentadecanoyl-CoA; Isotridecanoyl-CoA; LPA(i-13:0/0:0); NAD; NADH; PA(i-13:0/i-15:0); PG(i-13:0/i-15:0); PGP(i-13:0/i-15:0); Phosphate; Pyrophosphate; Water

Steps
1. NADH + Dihydroxyacetone phosphate + Hydrogen Ion => NAD + Glycerol 3-phosphate; enzyme: Glycerol-3-phosphate dehydrogenase [NAD(+)], cytoplasmic (GPD1)
2. Isotridecanoyl-CoA + Glycerol 3-phosphate => Coenzyme A + LPA(i-13:0/0:0); enzyme: Glycerol-3-phosphate acyltransferase 1, mitochondrial (GPAM)
3. LPA(i-13:0/0:0) + Isopentadecanoyl-CoA => Coenzyme A + PA(i-13:0/i-15:0); enzyme: 1-acyl-sn-glycerol-3-phosphate acyltransferase epsilon (AGPAT5)
4. PA(i-13:0/i-15:0) + Cytidine triphosphate => CDP-DG(i-13:0/i-15:0) + Pyrophosphate; enzyme: Phosphatidate cytidylyltransferase 2 (CDS2); EC 2.7.7.41
5. CDP-DG(i-13:0/i-15:0) + Glycerol 3-phosphate => Cytidine monophosphate + PGP(i-13:0/i-15:0); enzyme: CDP-diacylglycerol--glycerol-3-phosphate 3-phosphatidyltransferase, mitochondrial (PGS1); EC 2.7.8.5
6. Water + PGP(i-13:0/i-15:0) => PG(i-13:0/i-15:0) + Phosphate; enzyme: Phosphatidylglycerophosphatase and protein-tyrosine phosphatase 1 (PTPMT1)
7. PG(i-13:0/i-15:0) + CDP-DG(a-15:0/i-15:0) => Cytidine monophosphate + CL(i-13:0/i-15:0/a-15:0/i-15:0); enzyme: Cardiolipin synthase (CRLS1)

Linked pathways
Glycolysis via Dihydroxyacetone phosphate

References
PMID 16678169, PMID 21173190, PMID 22409430, PMID 18238778, PMID 16460752, PMID 24549054, PMID 7772607, PMID 14702039, PMID 17974005